Histidine metabolism in Salmonella enterica subsp enterica serovar Agona str 19 F 03
Subsystem of AGORA2 Salmonella enterica subsp enterica serovar Agona str 19 F 03, a genome-scale metabolic model of Salmonella enterica subsp enterica serovar Agona str 19 F 03, version 2.01. It holds 19 reactions and 27 genes.

reaction | equation | compartment | EC | gene rule | PMID
ATPPRT: ATP phosphoribosyltransferase | ATP + 5-Phospho-alpha-D-ribose 1-diphosphate -> Diphosphate + 1-(5-Phosphoribosyl)-ATP | cytosol | 2.4.2.17 | 1265668.3.2953_1.peg | -
PRATPP: phosphoribosyl-ATP pyrophosphatase | H2O + 1-(5-Phosphoribosyl)-ATP -> H+ + Diphosphate + 1-(5-Phosphoribosyl)-AMP | cytosol | 3.6.1.31 | 1265668.3.2946_5_4.peg | -
PRAMPC: phosphoribosyl-AMP cyclohydrolase | H2O + 1-(5-Phosphoribosyl)-AMP -> 1-(5-Phosphoribosyl)-5-[(5-phosphoribosylamino)methylideneamino]imidazole-4-carboxamide | cytosol | 3.5.4.19 | 1265668.3.2946_5_4.peg | -
PRMICI: 1-(5-phosphoribosyl)-5-[(5-phosphoribosylamino)methylideneamino)imidazole-4-carboxamide isomerase | 1-(5-Phosphoribosyl)-5-[(5-phosphoribosylamino)methylideneamino]imidazole-4-carboxamide <-> 5-[(5-phospho-1-deoxyribulos-1-ylamino)methylideneamino]-1-(5-phosphoribosyl)imidazole-4-carboxamide | cytosol | 5.3.1.16 | 1265668.3.2948_6.peg | -
IG3PS: Imidazole-glycerol-3-phosphate synthase | L-glutamine + 5-[(5-phospho-1-deoxyribulos-1-ylamino)methylideneamino]-1-(5-phosphoribosyl)imidazole-4-carboxamide -> 5-Amino-1-(5-Phospho-D-ribosyl)imidazole-4-carboxamide + D-erythro-1-(Imidazol-4-yl)glycerol 3-phosphate + L-glutamate + H+ | cytosol | 2.4.2.- | 1265668.3.2949_7.peg | -
IGPDH: imidazoleglycerol-phosphate dehydratase | D-erythro-1-(Imidazol-4-yl)glycerol 3-phosphate -> H2O + 3-(Imidazol-4-yl)-2-oxopropyl phosphate | cytosol | 4.2.1.19 | 1265668.3.2950_11_8.peg | -
HSTPTr: Histidinol-phosphate aminotransferase (EC 2.6.1.9) | 2-Oxoglutarate + L-Histidinol phosphate <-> L-glutamate + 3-(Imidazol-4-yl)-2-oxopropyl phosphate | cytosol | 2.6.1.9 | 1265668.3.2951_9.peg | -
HISTP: histidinol-phosphatase | H2O + L-Histidinol phosphate -> L-Histidinol + phosphate | cytosol | 3.1.3.15 | 1265668.3.2950_11_8.peg | -
HISTD: histidinol dehydrogenase | H2O + L-Histidinol + 2 NAD+ -> 3 H+ + L-histidine + 2 NADH | cytosol | 1.1.1.23 | 1265668.3.2952_15.peg | -
HISD: Histidase | L-histidine -> Ammonium + Urocanate | cytosol | 4.3.1.3 | WP_001095229.1 or SA19_RS25230 | -
URCN: Urocanase | H2O + Urocanate -> 4-Imidazolone-5-propanoate | cytosol | 4.2.1.49 | SA19_RS25225 or WP_001115217.1 | -
IZPN: Imidazolonepropionase | 4-Imidazolone-5-propanoate + H2O -> N-Formimidoyl-L-glutamate + H+ | cytosol | 3.5.2.7 | WP_001249477.1 or SA19_RS25210 | -
FGLU: formimidoylglutamase | N-Formimidoyl-L-glutamate + H2O + H+ -> Formamide + L-glutamate | cytosol | 3.5.3.8 | SA19_RS25215 or SA19_RS27720 | -
HISDC: Histidine Decarboxylase | H+ + L-histidine -> CO2 + Histamine | cytosol | 4.1.1.22, 4.1.1.28 | WP_001005548.1 or SA19_RS13020 | -
HISTDOX: L-histidinol:NAD+ oxidoreductase | L-Histidinol + NAD+ <-> H+ + L-Histidinal + NADH | cytosol | - | (SA19_RS20185 or WP_000009622.1) or (SA19_RS20185 or WP_000009622.1) | -
HISTLOX: L-histidinal:NAD+ oxidoreductase | H2O + L-Histidinal + NAD+ -> 2 H+ + L-histidine + NADH | cytosol | - | (WP_000009622.1 or SA19_RS20185) or (SA19_RS20185 or WP_000009622.1) | -
IMACTD: Imidazole Acetaldeyde Dehydrogenase | H2O + imidazole-4-acetaldehyde + NAD+ -> 2 H+ + imidazol-4-ylacetate + NADH | cytosol | 1.2.1.3 | WP_000183988.1 or WP_001097674.1 or SA19_RS07305 or WP_001075642.1 or WP_000985847.1 or WP_000153505.1 | -
INHINDH: iad[c] amidohydrolase | H2O + Indole-3-acetamide -> indole-3-acetate + Ammonium | cytosol | 3.5.1.4 | SA19_RS24810 | -
NFASPAH: N-Formyl-L-aspartate amidohydrolase | H2O + N-Formyl-L-aspartate <-> L-aspartate + Formate | cytosol | - | SA19_RS18785 | -